Roseburia_intestinalis_M50/1_SEED_model (LuisSoares/MMinte): Retinol metabolism
Organism: Roseburia intestinalis M50/1
4 reactions and 2 genes.
The model file names no subsystems; reactions are grouped by the subsystem or pathway that their identifiers have in BiGG, VMH, KEGG or MetaCyc, so a group may be only a fragment of its pathway.

- Palmitoyl-CoA + Retinol <-> CoA + Retinol palmitate in the cytosol_0. Palmitoyl-CoA:retinol O-acyltransferase (EC 2.3.1.76), encoded by fig|657315.3.peg.1309.
- Retinol + Acyl-CoA <-> CoA + H+ + Retinyl ester in the cytosol_0. Acyl-CoA:retinol O-acyltransferase (EC 2.3.1.76), encoded by fig|657315.3.peg.1309.
- NAD + Retinol <-> NADH + H+ + Retinal in the cytosol_0. Retinol:NAD+ oxidoreductase (EC 1.1.1.1, 1.1.1.105), encoded by fig|657315.3.peg.1057.
- Palmitoyl-CoA + 11-cis-Retinol <-> CoA + 11-cis-Retinyl palmitate in the cytosol_0. Palmitoyl-CoA:retinol O-acyltransferase (EC 2.3.1.76), encoded by fig|657315.3.peg.1309.

Genes: fig|657315.3.peg.1309, fig|657315.3.peg.1057